Tryptophan metabolism in Enterococcus faecium EnGen0319
Subsystem of AGORA2 Enterococcus faecium EnGen0319, a genome-scale metabolic model of Enterococcus faecium EnGen0319, version 2.01. It holds 4 reactions and 3 genes.

1. Acetyl Coenzyme A C-Acetyltransferase, EC 2.3.1.9
   2 Acetyl-CoA ⇌ Acetoacetyl-CoA + CoA  (cytosol)

2. 5-(2-Formylethyl)-4,6-dihydroxypicolinate: NADP+ Oxidoreductase
   5-(beta-Formylethyl)-4,6-dihydroxypicolinate + H2O + NADP+ ⇌ 5-(beta-Carboxyethyl)-4,6-dihydroxypicolinate + 2 H+ + NADPH  (cytosol)
   Genes: E6A31_RS02070 [WP_002286873.1] or UKK_RS06305

3. 5-(2-Formylethyl)-4,6-dihydroxypicolinate: NAD+ Oxidoreductase
   5-(beta-Formylethyl)-4,6-dihydroxypicolinate + H2O + NAD+ ⇌ 5-(beta-Carboxyethyl)-4,6-dihydroxypicolinate + 2 H+ + NADH  (cytosol)
   Genes: UKK_RS06305 or E6A31_RS02070 [WP_002286873.1]

4. Catalase, EC 1.11.1.6
   2 3-hydroxyanthranilate + 4 O2 → Cinnavalininate + 2 Hydrogen peroxide + 4 H+ + 2 superoxide  (cytosol)
   Genes: UKK_RS06510